Alanine, aspartate and glutamate metabolism in Methanosarcina acetivorans (strain ATCC 35395 / DSM 2834 / JCM 12185 / C2A)
Subsystem of Path2Models BMID000000141989, a genome-scale metabolic model of Methanosarcina acetivorans (strain ATCC 35395 / DSM 2834 / JCM 12185 / C2A). It holds 25 reactions and 46 genes.
The model assigns no subsystems; reactions are grouped by the KEGG pathway of their KEGG reaction, so a group may be only a fragment of its pathway. Arrows are two-way because the pipeline did not curate directions.

1. 5-phosphoribosylamine:diphosphate phospho-alpha-D-ribosyltransferase (glutamate-amidating), EC 2.4.2.14
   H2O + L-glutamine zwitterion + 5-phosphoribosyl diphosphate ⇌ diphosphate(3-) + 5-phosphonato-D-ribosylaminium(1-) + L-glutamate  (intracellular)
   Genes: purF [MA3193] or MetaCyc_GI2O_3228_MONOMER

2. hydrogen-carbonate:L-glutamine amido-ligase (ADP-forming, carbamate-phosphorylating), EC 6.3.5.5
   H2O + 2 ATP + L-glutamine zwitterion + bicarbonate ⇌ 2 H(+) + carbamoyl phosphate(2-) + 2 ADP + L-glutamate + phosphate  (intracellular)
   Genes: carB [MA2143] or carA [MA2144] or MetaCyc_GI2O_2161_MONOMER or MetaCyc_GI2O_2162_MONOMER

3. carbamoyl-phosphate:L-aspartate carbamoyltransferase, EC 2.1.3.2
   H(+) + N-carbamoyl-L-aspartate(2-) + phosphate ⇌ carbamoyl phosphate(2-) + L-aspartate(1-)  (intracellular)
   Genes: pyrI [MA4501] or pyrB [MA4502] or MetaCyc_GI2O_4559_MONOMER or MetaCyc_GI2O_4560_MONOMER

4. IMP:L-aspartate ligase (GDP-forming), EC 6.3.4.4
   H(+) + IMP(2-) + L-aspartate(1-) + GTP ⇌ 2 H(+) + GDP(2-) + N(6)-(1,2-dicarboxylatoethyl)-AMP(4-) + phosphate  (intracellular)
   Genes: MA_RS10005 [MA1919] or MA_RS21480 [MA4118] or MetaCyc_GI2O_1938_MONOMER or MetaCyc_GI2O_4168_MONOMER

5. N6-(1,2-dicarboxyethyl)AMP AMP-lyase (fumarate-forming), EC 4.3.2.2
   AMP + fumarate(2-) ⇌ N(6)-(1,2-dicarboxylatoethyl)-AMP(4-)  (intracellular)
   Genes: purB [MA3971] or MetaCyc_GI2O_4019_MONOMER

6. L-aspartate:L-glutamine amido-ligase (AMP-forming), EC 6.3.5.4
   H2O + ATP + L-glutamine zwitterion + L-aspartate(1-) ⇌ H(+) + diphosphate(3-) + AMP + L-asparagine zwitterion + L-glutamate  (intracellular)
   Genes: MA_RS00260 [MA0051] or MA_RS10245 [MA1966] or gltA [MA3787] or MetaCyc_GI2O_1985_MONOMER

7. L-aspartate:ammonia ligase (AMP-forming), EC 6.3.1.1, 6.3.5.4
   H(+) + diphosphate(3-) + AMP + L-asparagine zwitterion ⇌ NH4(+) + ATP + L-aspartate(1-)  (intracellular)
   Genes: MA_RS00260 [MA0051] or MA_RS10245 [MA1966] or MetaCyc_GI2O_1985_MONOMER

8. L-Aspartate:2-oxoglutarate aminotransferase, EC 2.6.1.1
   oxaloacetate + L-glutamate ⇌ 2-oxoglutarate + L-aspartate(1-)  (intracellular)
   Genes: MA_RS03340 [MA0636] or MA_RS07185 [MA1385] or MA_RS09470 [MA1819] or MetaCyc_GI2O_1398_MONOMER or MetaCyc_GI2O_1835_MONOMER or MetaCyc_GI2O_644_MONOMER or MetaCyc_GI2O_1729_MONOMER or MetaCyc_GI2O_1838_MONOMER

9. L-Glutamate:NADP+ oxidoreductase (transaminating), EC 1.4.1.13
   H(+) + 2-oxoglutarate + L-glutamine zwitterion + NADPH ⇌ NADP(+) + 2 L-glutamate  (intracellular)
   Genes: gltA [MA3787] or MA_RS03340 [MA0636] or MA_RS07185 [MA1385] or MA_RS09470 [MA1819] or MA_RS16565 [MA3169] or MA_RS00260 [MA0051] or MA_RS10245 [MA1966]

10. L-glutamate:NAD+ oxidoreductase (transaminating), EC 1.4.1.14
   H(+) + NADH(2-) + 2-oxoglutarate + L-glutamine zwitterion ⇌ NAD(+) + 2 L-glutamate  (intracellular)
   Genes: gltA [MA3787] or MA_RS03340 [MA0636] or MA_RS07185 [MA1385] or MA_RS09470 [MA1819] or MA_RS16565 [MA3169] or MA_RS00260 [MA0051] or MA_RS10245 [MA1966]

11. L-glutamate:NAD+ oxidoreductase (deaminating), EC 1.4.1.2, 1.4.1.3, 1.4.1.4
   H2O + NAD(+) + L-glutamate ⇌ H(+) + NADH(2-) + NH4(+) + 2-oxoglutarate  (intracellular)
   Genes: MA_RS16565 [MA3169] or MA_RS03340 [MA0636] or MA_RS07185 [MA1385] or MA_RS09470 [MA1819] or gltA [MA3787]

12. L-Glutamate:NADP+ oxidoreductase (deaminating), EC 1.4.1.13, 1.4.1.2, 1.4.1.3, 1.4.1.4
   H2O + NADP(+) + L-glutamate ⇌ H(+) + NH4(+) + 2-oxoglutarate + NADPH  (intracellular)
   Genes: MA_RS16565 [MA3169] or MA_RS03340 [MA0636] or MA_RS07185 [MA1385] or MA_RS09470 [MA1819] or gltA [MA3787] or MetaCyc_GI2O_3205_MONOMER

13. 4-aminobutanoate:2-oxoglutarate aminotransferase, EC 2.6.1.19
   4-oxobutanoate + L-glutamate ⇌ 4-aminobutanoate + 2-oxoglutarate  (intracellular)
   Genes: MA_RS15010 [MA2859]

14. L-glutamate 1-carboxy-lyase (4-aminobutanoate-forming), EC 4.1.1.15, 4.1.1.19
   H(+) + L-glutamate ⇌ CO(2) + 4-aminobutanoate  (intracellular)
   Genes: gad [MA1949] or MetaCyc_GI2O_1968_MONOMER

15. 4-aminobutyrate transaminase (pyruvate dependent), EC 2.6.1.-, 2.6.1.96
   4-oxobutanoate + L-alanine zwitterion ⇌ 4-aminobutanoate + pyruvate  (intracellular)
   Genes: MA_RS15010 [MA2859]

16. L-Alanine:2-oxoglutarate aminotransferase, EC 2.6.1.2
   pyruvate + L-glutamate ⇌ 2-oxoglutarate + L-alanine zwitterion  (intracellular)
   Genes: MA_RS03340 [MA0636] or MA_RS07185 [MA1385] or MA_RS09470 [MA1819]

17. L-Alanine:NAD+ oxidoreductase (deaminating), EC 1.4.1.1
   H2O + L-alanine zwitterion + NAD(+) ⇌ H(+) + NADH(2-) + NH4(+) + pyruvate  (intracellular)
   Genes: MetaCyc_GI2O_3287_MONOMER

18. Succinate-semialdehyde:NAD+ oxidoreductase, EC 1.2.1.16, 1.2.1.24
   2 H(+) + NADH(2-) + succinate(2-) ⇌ 4-oxobutanoate + H2O + NAD(+)  (intracellular)
   Genes: MA_RS03690 [MA0705] or MA_RS07045 [MA1355]

19. Succinate-semialdehyde:NADP+ oxidoreductase, EC 1.2.1.16, 1.2.1.79
   2 H(+) + succinate(2-) + NADPH ⇌ 4-oxobutanoate + H2O + NADP(+)  (intracellular)
   Genes: MA_RS03690 [MA0705] or MA_RS07045 [MA1355]

20. L-Glutamate:ammonia ligase (ADP-forming), EC 6.3.1.2
   H(+) + L-glutamine zwitterion + ADP + phosphate ⇌ NH4(+) + ATP + L-glutamate  (intracellular)
   Genes: glnA [MA4216] or MetaCyc_GI2O_3424_MONOMER or MetaCyc_GI2O_4270_MONOMER

21. L-glutamine:D-fructose-6-phosphate isomerase (deaminating), EC 2.6.1.16
   L-glutamine zwitterion + beta-D-fructofuranose 6-phosphate(2-) ⇌ 2-ammonio-2-deoxy-D-glucopyranose 6-phosphate(1-) + L-glutamate  (intracellular)
   Genes: glmS [MA3023] or MetaCyc_GI2O_3056_MONOMER

22. L-Glutamine amidohydrolase, EC 1.4.1.13, 1.4.7.1, 3.5.1.2, 3.5.1.38, 4.3.3.6, 6.3.5.4, 6.3.5.5
   H2O + L-glutamine zwitterion ⇌ NH4(+) + L-glutamate  (intracellular)
   Genes: glnA [MA4216] or MetaCyc_GI2O_1583_MONOMER or MetaCyc_GI2O_1985_MONOMER or MetaCyc_GI2O_2161_MONOMER or MetaCyc_GI2O_2162_MONOMER

23. L-Asparagine amidohydrolase, EC 3.5.1.1, 3.5.1.38, 3.5.5.4
   NH4(+) + L-aspartate(1-) ⇌ L-asparagine zwitterion + H2O  (intracellular)
   Genes: MA_RS00260 [MA0051] or MA_RS10245 [MA1966]

24. L-Citrulline:L-aspartate ligase (AMP-forming), EC 6.3.4.5
   H(+) + diphosphate(3-) + AMP + (N(omega)-L-arginino)succinate(1-) ⇌ L-citrulline zwitterion + ATP + L-aspartate(1-)  (intracellular)
   Genes: MA_RS11125 [MA2142] or MetaCyc_GI2O_2160_MONOMER

25. 2-(Nomega-L-arginino)succinate arginine-lyase (fumarate-forming), EC 4.3.2.1
   L-argininium(1+) + fumarate(2-) ⇌ (N(omega)-L-arginino)succinate(1-)  (intracellular)
   Genes: argH [MA1318] or MetaCyc_GI2O_1331_MONOMER